Mismatch repair - Paenarthrobacter sp. YJN-5
KEGG pathway payj03430
Organism: Paenarthrobacter sp. YJN-5 (Prokaryotes > Bacteria > Actinomycetota > Paenarthrobacter)
The steps and any description are KEGG's general ones. This genome's genes are matched to them by orthology.
Only part of this genome's gene assignments is listed here.
Class: Genetic Information Processing > Replication and repair

[Genes]
- ligA (HMI59_14600): DNA ligase (NAD+) [K01972; EC 6.5.1.2]
- ligA (HMI59_23745): DNA ligase (NAD+) [K01972; EC 6.5.1.2]
- dnaE (HMI59_13300): DNA polymerase III subunit alpha [K02337; EC 2.7.7.7]
- dnaE (HMI59_21240): DNA polymerase III subunit alpha [K02337; EC 2.7.7.7]
- holA (HMI59_10635): DNA polymerase III subunit delta [K02340; EC 2.7.7.7]
